Nicotinate and nicotinamide metabolism in Gardnerella vaginalis ATCC 14019
Subsystem of 525284.18 (emmamglass/bacterialvaginosis_interactions), a genome-scale metabolic model of Gardnerella vaginalis ATCC 14019. It holds 13 reactions and 14 genes.
The model file names no subsystems; reactions are grouped by the subsystem or pathway that their identifiers have in BiGG, VMH, KEGG or MetaCyc, so a group may be only a fragment of its pathway.
The model names genes by KEGG entries, such as poc:NCTC13071_01717. These are probably homologs, not this organism's own genes.

1. NAD diphosphatase, EC 3.6.1.22, 3.6.1.9
   H2O + NAD -> Nicotinamide ribonucleotide + AMP + 2 H+  (cytosol)
   Genes: poc:NCTC13071_01717

2. Atp:Nicotinamide-Nucleotide Adenylyltransferase, Nucleus, EC 2.7.7.1, 2.7.7.18
   ATP + Nicotinamide ribonucleotide <-> NAD + PPi  (cytosol)
   Genes: gvg:HMPREF0421_20862 or mul:MUL_3692

3. Nicotinamide ribonucleotide phosphohydrolase, EC 3.1.3.5
   H2O + Nicotinamide ribonucleotide <-> N-Ribosylnicotinamide + Phosphate  (cytosol)
   Genes: bih:BIP78_1623

4. N-ribosylnicotinamide ribohydrolase, EC 3.2.2.-, 3.2.2.1
   H2O + N-Ribosylnicotinamide -> Nicotinamide + beta-D-Ribofuranose + H+  (cytosol)
   Genes: gvg:HMPREF0421_21146 or gvg:HMPREF0421_20900 or gvh:HMPREF9231_1032

5. Nicotinamidase, EC 3.5.1.19, 3.5.1.4
   H2O + Nicotinamide <-> NH3 + Niacin  (cytosol)
   Genes: tep:TepRe1_1603

6. Nicotinate Phosphoribosyltransferase, EC 2.4.2.11
   PPi + Nicotinate ribonucleotide <-> Niacin + PRPP  (cytosol)
   Genes: aaxa:NCTC10138_01451 or gvg:HMPREF0421_21136

7. Nicotinamide-D-ribonucleotide amidohydrolase, EC 3.5.1.42
   H2O + Nicotinamide ribonucleotide <-> NH3 + Nicotinate ribonucleotide  (cytosol)
   Genes: gvg:HMPREF0421_20869

8. Deamino-NAD+ nucleotidohydrolase, EC 3.6.1.22, 3.6.1.9
   Deamido-NAD + H2O <-> Nicotinate ribonucleotide + AMP + 2 H+  (cytosol)
   Genes: poc:NCTC13071_01717

9. Atp:Nicotinamide-Nucleotide Adenylyltransferase, Nucleus, EC 2.7.7.1, 2.7.7.18
   ATP + Nicotinate ribonucleotide -> PPi + Deamido-NAD  (cytosol)
   Genes: gvg:HMPREF0421_20862 or mul:MUL_3692

10. Nad(+) Synthase (Glutamine-Hydrolysing), EC 6.3.5.1
   H2O + ATP + L-Glutamine + Deamido-NAD -> NAD + PPi + AMP + L-Glutamate + 2 H+  (cytosol)
   Genes: gvg:HMPREF0421_20632

11. Nicotinate D-ribonucleotide phosphohydrolase, EC 3.1.3.5
   H2O + Nicotinate ribonucleotide -> Nicotinate D-ribonucleoside + Phosphate  (cytosol)
   Genes: bih:BIP78_1623

12. Rxnbwi-19.X, EC 2.7.1.23
   ATP + NAD <-> NADP + ADP + H+  (cytosol)
   Genes: gvg:HMPREF0421_20594

13. 2,6-dihydroxypseudooxynicotinehydrolase, EC 3.7.1.-, 3.7.1.19
   2,6-Dihydroxypseudooxynicotine + H2O <-> 4-Methylaminobutyrate + 2,6-Dihydroxypyridine + H+  (cytosol)
   Genes: nca:Noca_0613

Genes: poc:NCTC13071_01717, gvg:HMPREF0421_20862, mul:MUL_3692, aaxa:NCTC10138_01451, gvg:HMPREF0421_21136, bih:BIP78_1623, gvg:HMPREF0421_20594, gvg:HMPREF0421_21146, gvg:HMPREF0421_20900, gvh:HMPREF9231_1032, nca:Noca_0613, gvg:HMPREF0421_20869, tep:TepRe1_1603, gvg:HMPREF0421_20632